Selenoamino acid metabolism in an organism or community that the file does not name
Subsystem of SRR9205627.asm1 (Gibbons-Lab/2021_microbiome_course_data), a genome-scale metabolic model of an organism or community that the file does not name. It holds 6 reactions and 6 genes.
The model file names no subsystems; reactions are grouped by the subsystem or pathway that their identifiers have in BiGG, VMH, KEGG or MetaCyc, so a group may be only a fragment of its pathway.

- H2O + Se-Adenosylselenohomocysteine → Adenosine + Selenohomocysteine in the cytosol. Se-Adenosylselenohomocysteine hydrolase (EC 3.3.1.1), encoded by k141_26_38.
- H2O + Se-Adenosylselenohomocysteine ⇌ Adenosine + Selenohomocysteine in the cytosol. Se-Adenosylselenohomocysteine hydrolase (EC 3.3.1.1), encoded by k141_26_38.
- ATP + H+ + Selenate → Adenylylselenate + Diphosphate in the cytosol. Selenate adenylyltransferase (EC 2.7.7.4), encoded by k141_2_15 or (k141_2_16 and k141_2_17).
- Adenylylselenate + ATP → 3'-Phosphoadenylylselenate + ADP + H+ in the cytosol. Adenylyl-selenate kinase (EC 2.7.1.25), encoded by k141_2_15 or (k141_2_16 and k141_2_17).
- O-Acetyl-L-serine + Selenide → Acetate + Selenocysteine in the cytosol. O3-Acetyl-L-serine acetate-lyase (adding hydrogen sulfide), cytosol (EC 2.5.1.47), encoded by k141_13_7.
- Nicotinamide adenine dinucleotide phosphate - reduced + Selenocysteine → L-Alanine + Nicotinamide adenine dinucleotide phosphate + Selenide in the cytosol. Selenocysteine lyase (nadph), encoded by k141_92_9.

Genes: k141_13_7, k141_2_15, k141_2_16, k141_2_17, k141_26_38, k141_92_9